One subsystem of blankName (saracardoso/Metabolic_Models), a genome-scale metabolic model of Homo sapiens: 29 reactions and 1 gene.

1. MAR02227, EC 2.3.1.85
   [ACP] + propanoyl-CoA → CoA + propanoyl-[ACP]  (cytosol)
   Genes: FASN Closed in the default model.

2. MAR02228, EC 2.3.1.85
   H+ + malonyl-[ACP] + propanoyl-[ACP] → [ACP] + 3-oxopentanoyl-[ACP] + CO2  (cytosol)
   Genes: FASN Closed in the default model.

3. MAR02229, EC 2.3.1.85
   3-oxopentanoyl-[ACP] + H+ + NADPH → 3-hydroxypentanoyl-[ACP] + NADP+  (cytosol)
   Genes: FASN Closed in the default model.

4. MAR02230, EC 2.3.1.85
   3-hydroxypentanoyl-[ACP] → (2E)-pentenoyl-[ACP] + H2O  (cytosol)
   Genes: FASN Closed in the default model.

5. MAR02231, EC 2.3.1.85
   (2E)-pentenoyl-[ACP] + H+ + NADPH → NADP+ + pentanoyl-[ACP]  (cytosol)
   Genes: FASN Closed in the default model.

6. MAR02232, EC 2.3.1.85
   H+ + malonyl-[ACP] + pentanoyl-[ACP] → [ACP] + 3-oxoheptanoyl-[ACP] + CO2  (cytosol)
   Genes: FASN Closed in the default model.

7. MAR02233, EC 2.3.1.85
   3-oxoheptanoyl-[ACP] + H+ + NADPH → 3-hydroxyheptanoyl-[ACP] + NADP+  (cytosol)
   Genes: FASN Closed in the default model.

8. MAR02234, EC 2.3.1.85
   3-hydroxyheptanoyl-[ACP] → (2E)-heptenoyl-[ACP] + H2O  (cytosol)
   Genes: FASN Closed in the default model.

9. MAR02235, EC 2.3.1.85
   (2E)-heptenoyl-[ACP] + H+ + NADPH → heptanoyl-[ACP] + NADP+  (cytosol)
   Genes: FASN Closed in the default model.

10. MAR02236, EC 2.3.1.85
   H+ + heptanoyl-[ACP] + malonyl-[ACP] → [ACP] + 3-oxononanoyl-[ACP] + CO2  (cytosol)
   Genes: FASN Closed in the default model.

11. MAR02237, EC 2.3.1.85
   3-oxononanoyl-[ACP] + H+ + NADPH → 3-hydroxynonanoyl-[ACP] + NADP+  (cytosol)
   Genes: FASN Closed in the default model.

12. MAR02238, EC 2.3.1.85
   3-hydroxynonanoyl-[ACP] → (2E)-nonenoyl-[ACP] + H2O  (cytosol)
   Genes: FASN Closed in the default model.

13. MAR02239, EC 2.3.1.85
   (2E)-nonenoyl-[ACP] + H+ + NADPH → NADP+ + nonanoyl-[ACP]  (cytosol)
   Genes: FASN Closed in the default model.

14. MAR02240, EC 2.3.1.85
   H+ + malonyl-[ACP] + nonanoyl-[ACP] → [ACP] + 3-oxoundecanoyl-[ACP] + CO2  (cytosol)
   Genes: FASN Closed in the default model.

15. MAR02241, EC 2.3.1.85
   3-oxoundecanoyl-[ACP] + H+ + NADPH → 3-hydroxyundecanoyl-[ACP] + NADP+  (cytosol)
   Genes: FASN Closed in the default model.

16. MAR02242, EC 2.3.1.85
   3-hydroxyundecanoyl-[ACP] → (2E)-undecenoyl-[ACP] + H2O  (cytosol)
   Genes: FASN Closed in the default model.

17. MAR02243, EC 2.3.1.85
   (2E)-undecenoyl-[ACP] + H+ + NADPH → NADP+ + undecanoyl-[ACP]  (cytosol)
   Genes: FASN Closed in the default model.

18. MAR02244, EC 2.3.1.85
   H+ + malonyl-[ACP] + undecanoyl-[ACP] → [ACP] + 3-oxotridecanoyl-[ACP] + CO2  (cytosol)
   Genes: FASN Closed in the default model.

19. MAR02245, EC 2.3.1.85
   3-oxotridecanoyl-[ACP] + H+ + NADPH → 3-hydroxytridecanoyl-[ACP] + NADP+  (cytosol)
   Genes: FASN Closed in the default model.

20. MAR02246, EC 2.3.1.85
   3-hydroxytridecanoyl-[ACP] → (2E)-tridecenoyl-[ACP] + H2O  (cytosol)
   Genes: FASN Closed in the default model.

21. MAR02247, EC 2.3.1.85
   (2E)-tridecenoyl-[ACP] + H+ + NADPH → NADP+ + tridecanoyl-[ACP]  (cytosol)
   Genes: FASN Closed in the default model.

22. MAR02249, EC 2.3.1.85
   H+ + malonyl-[ACP] + tridecanoyl-[ACP] → [ACP] + 3-oxopentadecanoyl-[ACP] + CO2  (cytosol)
   Genes: FASN Closed in the default model.

23. MAR02250, EC 2.3.1.85
   3-oxopentadecanoyl-[ACP] + H+ + NADPH → 3-hydroxypentadecanoyl-[ACP] + NADP+  (cytosol)
   Genes: FASN Closed in the default model.

24. MAR02251, EC 2.3.1.85
   3-hydroxypentadecanoyl-[ACP] → (2E)-pentadecenoyl-[ACP] + H2O  (cytosol)
   Genes: FASN Closed in the default model.

25. MAR02252, EC 2.3.1.85
   (2E)-pentadecenoyl-[ACP] + H+ + NADPH → NADP+ + pentadecanoyl-[ACP]  (cytosol)
   Genes: FASN Closed in the default model.

26. MAR02254, EC 2.3.1.85
   H+ + malonyl-[ACP] + pentadecanoyl-[ACP] → [ACP] + 3-oxoheptadecanoyl-[ACP] + CO2  (cytosol)
   Genes: FASN Closed in the default model.

27. MAR02255, EC 2.3.1.85
   3-oxoheptadecanoyl-[ACP] + H+ + NADPH → 3-hydroxyheptadecanoyl-[ACP] + NADP+  (cytosol)
   Genes: FASN Closed in the default model.

28. MAR02256, EC 2.3.1.85
   3-hydroxyheptadecanoyl-[ACP] → (2E)-heptadecenoyl-[ACP] + H2O  (cytosol)
   Genes: FASN Closed in the default model.

29. MAR02257, EC 2.3.1.85
   (2E)-heptadecenoyl-[ACP] + H+ + NADPH → heptadecanoyl-[ACP] + NADP+  (cytosol)
   Genes: FASN Closed in the default model.

Subsystem: Fatty acid biosynthesis (odd-chain)